AGORA2 Escherichia coli KTE221: Miscellaneous
Organism: Escherichia coli KTE221
16 reactions and 29 genes.

1. ADP:alpha-D-aldose-1-phosphate adenylyltransferase (AAPAT)
   ADP + beta-L-Aldose 1-phosphate <=> ADP-aldose + phosphate  (cytosol)
   Genes: WP_001090387.1

2. Amide hydrolase (AMDH)
   Amide + H2O <=> R total + Ammonium  (cytosol)
   Genes: A17G_RS18470 or WP_001295506.1

3. cyclic 2,3-diphosphoglycerate synthase (CSDPGS)
   2,3-bisphosphonato-D-glycerate(5-) + ATP + H+ <=> ADP + Cyclic 2,3-bisphospho-D-glycerate + phosphate  (cytosol)
   Genes: WP_001219242.1 or A17G_RS03015

4. D-Glyceraldehyde 3-phosphate phosphatase (GLYALDPP)
   L-arginine + Glyceraldehyde 3-phosphate <=> H+ + L-N2-(2-Carboxyethyl)arginine + phosphate  (cytosol)
   Genes: WP_000357259.1 or A17G_RS00375

5. Carboxylic Acid Dissociation (H2CO3D), EC 4.2.1.1
   CO2 + H2O <=> H+ + Bicarbonate  (cytosol)
   Genes: WP_000658652.1 or A17G_RS22315 or A17G_RS15635 or WP_000651599.1
   MetaNetX MNXR2856

6. Peptidylproline Cis-Trans-Isomerase (HMR_9492), EC 5.2.1.8
   Peptidylproline-(Omega=0) <=> Peptidylproline-(Omega=180)  (cytosol)
   Genes: WP_000861334.1
   Rhea 16240; KEGG R04273

7. Aminoacyl-tRNA Aminoacylhydrolase (HMR_9522), EC 3.1.1.29
   N-Substituted-Aminoacyl-tRNA + H2O => N-Substituted-Amino-Acid + tRNA  (cytosol)
   Genes: A17G_RS19140
   Rhea 54451; KEGG R04238

8. S-Adenosyl-L-Methionine:2- (3-Carboxy-3-Aminopropyl)-L-Histidine Methyltransferase (HMR_9549), EC 2.1.1.98
   Peptide-2-[3-Carboxy-3-(Methylammonio)Propyl]-L-Histidine + S-Adenosyl-L-homocysteine + H+ <=> Peptide-2-(3-Carboxy-3-Aminopropyl)-L-Histidine + S-Adenosyl-L-methionine  (cytosol)
   Genes: WP_000068701.1
   Rhea 36422; KEGG R04481

9. alcohol:NAD+ oxidoreductase (OHNADOR)
   2-Hydroxymethylnaphthalene + NAD+ <=> 2-Naphthaldehyde + H+ + NADH  (cytosol)
   Genes: A17G_RS11185 or A17G_RS09380 or A17G_RS16865 or WP_000737352.1 or WP_000855625.1 or A17G_RS15700 or A17G_RS20415

10. alcohol:NAD+ oxidoreductase (OHOR)
   1-Hydroxymethylnaphthalene + NAD+ <=> 1-Naphthaldehyde + H+ + NADH  (cytosol)
   Genes: A17G_RS16865 or WP_000737352.1 or A17G_RS11185 or A17G_RS09380 or A17G_RS20415 or WP_000855625.1 or A17G_RS15700

11. Orthophosphoric-monoester phosphohydrolase (alkaline optimum) (OPMEPH)
   H2O + Phosphate monoester <=> H+ + alcohol + phosphate  (cytosol)
   Genes: WP_000114234.1

12. NAD+:peptide-diphthamide N-(ADP-D-ribosyl)transferase (PDT)
   NAD+ + Peptide diphthamide <=> H+ + Nicotinamide + Peptide N-(ADP-D-ribosyl)diphthamide  (cytosol)
   Genes: WP_000477811.1 or A17G_RS23000

13. primary_alcohol:NAD+ oxidoreductase (POHNADOR)
   Primary alcohol + NAD+ <=> Aldehyde + H+ + NADH  (cytosol)
   Genes: WP_000855625.1 or A17G_RS20415 or A17G_RS15700 or A17G_RS09380 or A17G_RS11185 or WP_000737352.1 or A17G_RS16865

14. [Acetyl-CoA carboxylase] phosphate phosphohydrolase (PPH)
   [Acetyl-CoA carboxylase] phosphate + H2O <=> [Acetyl-CoA carboxylase] + H+ + phosphate  (cytosol)
   Genes: WP_000057871.1 or WP_000482901.1

15. Peroxidase (Multiple Substrates) (PRDX), EC 1.11.1.21, 1.11.1.6, 1.11.1.7
   Hydrogen peroxide + methanol => formaldehyde + 2 H2O  (cytosol)
   Genes: (A17G_RS18535 or A17G_RS07990) or (A17G_RS18535 or WP_001199172.1)
   Rhea 30694; KEGG R00602; MetaNetX MNXR103159

16. Secondary_alcohol:NAD+ oxidoreductase (SOHOR)
   Secondary alcohol + NAD+ <=> H+ + Ketone + NADH  (cytosol)
   Genes: WP_000855625.1 or A17G_RS20415 or A17G_RS15700 or A17G_RS16865 or WP_000737352.1 or A17G_RS11185 or A17G_RS09380

Genes: WP_001090387.1, A17G_RS18470, WP_001295506.1, WP_001219242.1, A17G_RS03015, WP_000357259.1, A17G_RS00375, WP_000658652.1, A17G_RS22315, A17G_RS15635, WP_000651599.1, WP_000861334.1, A17G_RS19140, WP_000068701.1, A17G_RS11185, A17G_RS09380, A17G_RS16865, WP_000737352.1, WP_000855625.1, A17G_RS15700, A17G_RS20415, WP_000114234.1, WP_000477811.1, A17G_RS23000, WP_000057871.1, WP_000482901.1, A17G_RS18535, A17G_RS07990, WP_001199172.1